Path2Models BMID000000141527: Phenylalanine metabolism
Organism: Clostridiales genomosp. BVAB3 (strain UPII9-5)
1 reaction and 1 gene.
The model assigns no subsystems; reactions are grouped by the KEGG pathway of their KEGG reaction, so a group may be only a fragment of its pathway. Arrows are two-way because the pipeline did not curate directions.

1. acetaldehyde:NAD+ oxidoreductase (CoA-acetylating) (MNXR353_i), EC 1.2.1.10
   H(+) + NADH(2-) + acetyl-CoA(4-) ⇌ CoA + acetaldehyde + NAD(+)  (intracellular)
   Genes: HMPREF0868_0538
   KEGG R00228